Glycolysis / Gluconeogenesis in an organism or community that the file does not name
Subsystem of Generated by Sylvain (bioasp/meneco), a genome-scale metabolic model of an organism or community that the file does not name. It holds 18 reactions.
The model file names no subsystems; reactions are grouped by the subsystem or pathway that their identifiers have in BiGG, VMH, KEGG or MetaCyc, so a group may be only a fragment of its pathway.

- Phosphate + branching glycogen → D-Glucose 1-phosphate in the cytosol. glycogen phosphorylase (EC 2.4.1.1), no gene assigned.
- H2O + D-Glucose 1-phosphate → D-Glucose + Phosphate in the periplasm. Glucose-1-phosphatase (EC 3.1.3.10), no gene assigned.
- D-Glycerate 2-phosphate ⇌ H2O + Phosphoenolpyruvate in the cytosol. enolase (EC 4.2.1.11), no gene assigned.
- H+ + ADP + Phosphoenolpyruvate → Pyruvate + ATP in the cytosol. pyruvate kinase (EC 2.7.1.40), no gene assigned.
- NAD+ + Pyruvate + CoA → CO2 + Acetyl-CoA + NADH in the cytosol. pyruvate dehydrogenase (EC 1.2.1, 1.2.1.51, 1.2.4.1), no gene assigned.
- Pyruvate + H2O + ATP → Phosphate + AMP + 2 H+ + Phosphoenolpyruvate in the cytosol. phosphoenolpyruvate synthase (EC 2.7.9.2), no gene assigned.
- D-Glycerate 2-phosphate ⇌ 3-Phospho-D-glycerate in the cytosol. phosphoglycerate mutase (EC 5.4.2.1, 5.4.2.11, 5.4.2.12), no gene assigned.
- ATP + 3-Phospho-D-glycerate ⇌ ADP + 3-Phospho-D-glyceroyl phosphate in the cytosol. phosphoglycerate kinase (EC 2.7.2.3), no gene assigned.
- Phosphate + NAD+ + Glyceraldehyde 3-phosphate ⇌ H+ + 3-Phospho-D-glyceroyl phosphate + NADH in the cytosol. glyceraldehyde-3-phosphate dehydrogenase (EC 1.2.1.12, 1.2.1.59), no gene assigned.
- branching glycogen → Glycogen C6H10O5 in the cytosol. glycogen debranching enzyme (bglycogen -> glycogen) (EC 2.4.1.18), no gene assigned.
- Phosphate + Glycogen C6H10O5 → D-Glucose 1-phosphate in the cytosol. glycogen phosphorylase, no gene assigned.
- D-Glucose 6-phosphate + H2O → Phosphate + D-Glucose in the cytosol. glucose-6-phosphate phosphatase (EC 3.1.3.58, 3.1.3.9), no gene assigned.
- D-Glucose + ATP → D-Glucose 6-phosphate + H+ + ADP in the cytosol. hexokinase (D-glucose:ATP) (EC 2.7.1.1, 2.7.1.2), no gene assigned.
- D-Glucose 6-phosphate ⇌ D-Fructose 6-phosphate in the cytosol. glucose-6-phosphate isomerase (EC 5.3.1.9), no gene assigned.
- D-Fructose 6-phosphate ⇌ Dihydroxyacetone + Glyceraldehyde 3-phosphate in the cytosol. fructose 6-phosphate aldolase (EC 4.1.2), no gene assigned.
- Dihydroxyacetone phosphate ⇌ Glyceraldehyde 3-phosphate in the cytosol. triose-phosphate isomerase (EC 5.3.1.1), no gene assigned.
- D-Fructose 1,6-bisphosphate ⇌ Glyceraldehyde 3-phosphate + Dihydroxyacetone phosphate in the cytosol. fructose-bisphosphate aldolase (EC 4.1.2.13), no gene assigned.
- D-Fructose 6-phosphate + ATP → H+ + D-Fructose 1,6-bisphosphate + ADP in the cytosol. phosphofructokinase (EC 2.7.1.11), no gene assigned.